Bradyrhizobium_sp__Leaf396_SEED_model (roschlec/phdproject): Drug metabolism - other enzymes
Organism: Bradyrhizobium sp. Leaf396
3 reactions and 5 genes.
The model file names no subsystems; reactions are grouped by the subsystem or pathway that their identifiers have in BiGG, VMH, KEGG or MetaCyc, so a group may be only a fragment of its pathway.

reaction | equation | compartment | EC | gene rule | PMID
rxn11755_c0: 5,6-dihydro-5-fluorouracil amidohydrolase | H2O + 5-Fluorodihydrouracil ⇌ H+ + 2-Fluoro-3-ureidopropionic acid | cytosol_0 | 3.5.2.2 | fig|1736363.4.peg.5404 or fig|1736363.4.peg.2036 or fig|1736363.4.peg.6832 | -
rxn11759_c0: 5 fluorouridine monophosphate diphosphate phospho alpha D ribosyl transferase | PRPP + 5-FU ⇌ PPi + 5-Fluorouridine monophosphate | cytosol_0 | 2.4.2.10 | fig|1736363.4.peg.56 | -
rxn11749_c0: 5'-deoxy-5-fluorocytidine aminohydrolase | H2O + H+ + 5'-Deoxy-5-fluorocytidine ⇌ NH3 + Doxifluridine | cytosol_0 | 3.5.4.5 | fig|1736363.4.peg.6276 | -